One subsystem of Path2Models BMID000000140324, a genome-scale metabolic model of Thermoproteus uzoniensis (strain 768-20): 9 reactions and 10 genes.
The model assigns no subsystems; reactions are grouped by the KEGG pathway of their KEGG reaction, so a group may be only a fragment of its pathway. Arrows are two-way because the pipeline did not curate directions.

1. 1-(5-phospho-D-ribosyl)-ATP:diphosphate phospho-alpha-D-ribosyl-transferase, EC 2.4.2.17
   ATP + 5-phosphoribosyl diphosphate <=> diphosphate(3-) + 1-(5-phospho-D-ribosyl)-ATP  (intracellular)
   Genes: hisG [TUZN_0583]

2. Phosphoribosyl-ATP pyrophosphohydrolase, EC 3.6.1.31
   H(+) + diphosphate(3-) + 1-(5-phosphoribosyl)-5'-AMP <=> 1-(5-phospho-D-ribosyl)-ATP + H2O  (intracellular)
   Genes: hisE [TUZN_0587]

3. 5-Amino-2-oxopentanoate:2-oxoglutarate aminotransferase, EC 2.6.1.9
   3-(imidazol-4-yl)-2-oxopropyl phosphate(2-) + L-glutamate <=> L-histidinol phosphate(1-) + 2-oxoglutarate  (intracellular)
   Genes: TUZN_RS02795 [TUZN_0584] or TUZN_RS07980 [TUZN_1650]

4. D-erythro-1-(Imidazol-4-yl)glycerol 3-phosphate hydro-lyase, EC 4.2.1.19
   3-(imidazol-4-yl)-2-oxopropyl phosphate(2-) + H2O <=> D-erythro-1-(imidazol-4-yl)glycerol 3-phosphate(2-)  (intracellular)
   Genes: hisB [TUZN_0405]

5. R04558, EC 2.4.2.-, 4.1.3.-
   H(+) + D-erythro-1-(imidazol-4-yl)glycerol 3-phosphate(2-) + 5-amino-1-(5-phospho-D-ribosyl)imidazole-4-carboxamide(2-) + L-glutamate <=> 5-[(5-phospho-1-deoxy-D-ribulos-1-ylimino)methylamino]-1-(5-phospho-D-ribosyl)imidazole-4-carboxamide + L-glutamine zwitterion  (intracellular)
   Genes: hisF [TUZN_0404] or hisH [TUZN_0582]

6. N-(5'-Phospho-D-ribosylformimino)-5-amino-1- (5''-phospho-D-ribosyl)-4-imidazolecarboxamide ketol-isomerase, EC 5.3.1.16
   1-(5-phospho-D-ribosyl)-5-[(5-phospho-D-ribosylamino)methylideneamino]imidazole-4-carboxamide(4-) <=> 5-[(5-phospho-1-deoxy-D-ribulos-1-ylimino)methylamino]-1-(5-phospho-D-ribosyl)imidazole-4-carboxamide  (intracellular)
   Genes: TUZN_RS01930 [TUZN_0406]

7. 1-(5-phospho-D-ribosyl)-AMP 1,6-hydrolase, EC 3.5.4.19
   1-(5-phospho-D-ribosyl)-5-[(5-phospho-D-ribosylamino)methylideneamino]imidazole-4-carboxamide(4-) <=> 1-(5-phosphoribosyl)-5'-AMP + H2O  (intracellular)
   Genes: hisI [TUZN_0586]

8. L-histidinal:NAD+ oxidoreductase, EC 1.1.1.23
   H2O + L-histidinal + NAD(+) <=> 2 H(+) + NADH(2-) + L-histidine zwitterion  (intracellular)
   Genes: hisD [TUZN_0588]

9. L-Histidinol:NAD+ oxidoreductase, EC 1.1.1.23
   H(+) + NADH(2-) + L-histidinal <=> L-histidinol(1+) + NAD(+)  (intracellular)
   Genes: hisD [TUZN_0588]

Genes: hisG, hisD, TUZN_RS02795, TUZN_RS07980, hisB, TUZN_RS01930, hisI, hisE, hisF, hisH

Subsystem: Histidine metabolism